One subsystem of P1_H7 (Mvgnu/glyclact), a genome-scale metabolic model of an organism or community that the file does not name: 160 reactions and 25 genes.
The model file names no subsystems; reactions are grouped by the subsystem or pathway that their identifiers have in BiGG, VMH, KEGG or MetaCyc, so a group may be only a fragment of its pathway.

reaction | equation | compartment | EC | gene rule | PMID
2-acyl-glycerophospho-ethanolamine acyltransferase (n-C14:0) | 2-Acyl-sn-glycero-3-phosphoethanolamine (n-C14:0) + ATP + Tetradecanoate (n-C14:0) -> AMP + Phosphatidylethanolamine (ditetradecanoyl, n-C14:0) + Diphosphate | cytosol | - | HAJMIJPP_01955 | -
2-acyl-glycerophospho-ethanolamine acyltransferase (n-C16:0) | 2-Acyl-sn-glycero-3-phosphoethanolamine (n-C16:0) + ATP + Hexadecanoate (n-C16:0) -> AMP + Phosphatidylethanolamine (dihexadecanoyl, n-C16:0) + Diphosphate | cytosol | 2.3.1.40 | HAJMIJPP_01955 | -
2-acyl-glycerophospho-ethanolamine acyltransferase (n-C18:0) | 2-Acyl-sn-glycero-3-phosphoethanolamine (n-C18:0) + ATP + Octadecanoate (n-C18:0) -> AMP + Phosphatidylethanolamine (dioctadecanoyl, n-C18:0) + Diphosphate | cytosol | 2.3.1.40 | HAJMIJPP_01955 | -
2-acyl-glycerophospho-ethanolamine acyltransferase (n-C18:1) | 2-Acyl-sn-glycero-3-phosphoethanolamine (n-C18:1) + ATP + Octadecenoate (n-C18:1) -> AMP + Phosphatidylethanolamine (dioctadec-11-enoyl, n-C18:1) + Diphosphate | cytosol | - | HAJMIJPP_01955 | -
2-acyl-glycerophospho-glycerol acyltransferase (n-C14:0) | 2-Acyl-sn-glycero-3-phosphoglycerol (n-C14:0) + ATP + Tetradecanoate (n-C14:0) -> AMP + Phosphatidylglycerol (ditetradecanoyl, n-C14:0) + Diphosphate | cytosol | - | HAJMIJPP_01955 | -
2-acyl-glycerophospho-glycerol acyltransferase (n-C16:0) | 2-Acyl-sn-glycero-3-phosphoglycerol (n-C16:0) + ATP + Hexadecanoate (n-C16:0) -> AMP + Phosphatidylglycerol (dihexadecanoyl, n-C16:0) + Diphosphate | cytosol | - | HAJMIJPP_01955 | -
Cardiolipin synthase (n-C16:0) | 2 Phosphatidylglycerol (dihexadecanoyl, n-C16:0) <-> Cardiolipin (tetrahexadecanoyl, n-C16:0) + Glycerol | cytosol | - | - | -
CLS | CDP-1,2-dihexadecanoylglycerol + Phosphatidylglycerol (dihexadecanoyl, n-C16:0) <-> Cardiolipin (tetrahexadecanoyl, n-C16:0) + CMP + H+ | cytosol | - | - | -
2-acyl-glycerophospho-glycerol acyltransferase (n-C18:0) | 2-Acyl-sn-glycero-3-phosphoglycerol (n-C18:0) + ATP + Octadecanoate (n-C18:0) -> AMP + Phosphatidylglycerol (dioctadecanoyl, n-C18:0) + Diphosphate | cytosol | - | HAJMIJPP_01955 | -
2-acyl-glycerophospho-glycerol acyltransferase (n-C18:1) | 2-Acyl-sn-glycero-3-phosphoglycerol (n-C18:1) + ATP + Octadecenoate (n-C18:1) -> AMP + Phosphatidylglycerol (dioctadec-11-enoyl, n-C18:1) + Diphosphate | cytosol | - | HAJMIJPP_01955 | -
Acyl-(acyl carrier protein):phosphate acyltransferase (C12:0) | Dodecanoyl-ACP (n-C12:0ACP) + H+ + Phosphate -> Acyl carrier protein + Dodecanoly-phosphate (n-C12:0) | cytosol | - | HAJMIJPP_03330 or (HAJMIJPP_03885 and HAJMIJPP_03889) | -
Acyl-phosphate:glycerol-3-phosphate acyltransferase (C12:0) | Dodecanoly-phosphate (n-C12:0) + Glycerol 3-phosphate -> 1-dodecanoyl-sn-glycerol 3-phosphate + H+ + Phosphate | cytosol | - | HAJMIJPP_01754 | -
1-tetradecanoyl-sn-glycerol 3-phosphate O-acyltransferase (n-C12:0) | 1-dodecanoyl-sn-glycerol 3-phosphate + Dodecanoyl-ACP (n-C12:0ACP) -> Acyl carrier protein + 1,2-didodecanoyl-sn-glycerol 3-phosphate | cytosol | 2.3.1.51 | HAJMIJPP_01791 or HAJMIJPP_03332 | -
CDP-diacylglycerol synthetase (n-C12:0) | CTP + H+ + 1,2-didodecanoyl-sn-glycerol 3-phosphate -> CDP-1,2-didodecanoylglycerol + Diphosphate | cytosol | 2.7.7.41 | HAJMIJPP_02844 | -
CDP-Diacylglycerol pyrophostatase (n-C12:0) | CDP-1,2-didodecanoylglycerol + H2O -> CMP + 2 H+ + 1,2-didodecanoyl-sn-glycerol 3-phosphate | cytosol | 3.6.1.26 | HAJMIJPP_04440 | -
Phosphatidate phosphatase (n-C12:0) | H2O + 1,2-didodecanoyl-sn-glycerol 3-phosphate -> 1,2-Diacyl-sn-glycerol (didodecanoyl, n-C12:0) + Phosphate | cytosol | - | HAJMIJPP_03550 | -
Diacylglycerol kinase (n-C12:0) | 1,2-Diacyl-sn-glycerol (didodecanoyl, n-C12:0) + ATP -> ADP + H+ + 1,2-didodecanoyl-sn-glycerol 3-phosphate | cytosol | - | HAJMIJPP_04195 | -
Phosphatidylglycerol synthase (n-C12:0) | CDP-1,2-didodecanoylglycerol + Glycerol 3-phosphate -> CMP + H+ + Phosphatidylglycerophosphate (didodecanoyl, n-C12:0) | cytosol | 2.7.8.5 | HAJMIJPP_00526 | -
Phosphatidylglycerol phosphate phosphatase (n-C14:0) | H2O + Phosphatidylglycerophosphate (didodecanoyl, n-C12:0) -> Phosphatidylglycerol (didodecanoyl, n-C12:0) + Phosphate | cytosol | 3.1.3.27 | HAJMIJPP_03550 | -
Phosphatidylserine syntase (n-C12:0) | CDP-1,2-didodecanoylglycerol + L-Serine -> CMP + H+ + Phosphatidylserine (didodecanoyl, n-C12:0) | cytosol | 2.7.8.8 | HAJMIJPP_03661 | -
Phosphatidylserine decarboxylase (n-C12:0) | H+ + Phosphatidylserine (didodecanoyl, n-C12:0) -> CO2 + Phosphatidylethanolamine (didodecanoyl, n-C12:0) | cytosol | 4.1.1.65 | HAJMIJPP_04721 | -
Acylphosphatase (C12:0) | Dodecanoly-phosphate (n-C12:0) + H2O -> Dodecanoate (n-C12:0) + 2 H+ + Phosphate | cytosol | - | HAJMIJPP_00873 | -
2-acyl-glycerophospho-ethanolamine acyltransferase (n-C12:0) | 2-Acyl-sn-glycero-3-phosphoethanolamine (n-C12:0) + ATP + Dodecanoate (n-C12:0) -> AMP + Phosphatidylethanolamine (didodecanoyl, n-C12:0) + Diphosphate | cytosol | - | HAJMIJPP_01955 | -
2-acyl-glycerophospho-glycerol acyltransferase (n-C12:0) | 2-Acyl-sn-glycero-3-phosphoglycerol (n-C12:0) + ATP + Dodecanoate (n-C12:0) -> AMP + Phosphatidylglycerol (didodecanoyl, n-C12:0) + Diphosphate | cytosol | - | HAJMIJPP_01955 | -
Acyl-(acyl carrier protein):phosphate acyltransferase (C14:1) | H+ + Phosphate + Cis-tetradec-7-enoyl-[acyl-carrier protein] (n-C14:1) -> Acyl carrier protein + Tetradecanoyl-phosphate (n-C14:1) | cytosol | - | HAJMIJPP_03330 or (HAJMIJPP_03885 and HAJMIJPP_03889) | -
Acyl-phosphate:glycerol-3-phosphate acyltransferase (C14:1) | Glycerol 3-phosphate + Tetradecanoyl-phosphate (n-C14:1) -> 1-tetradec-7-enoyl-sn-glycerol 3-phosphate + H+ + Phosphate | cytosol | - | HAJMIJPP_01754 | -
1-tetradec-7-enoyl-sn-glycerol 3-phosphate O-acyltransferase (n-C14:1) | 1-tetradec-7-enoyl-sn-glycerol 3-phosphate + Cis-tetradec-7-enoyl-[acyl-carrier protein] (n-C14:1) -> Acyl carrier protein + 1,2-ditetradec-7-enoyl-sn-glycerol 3-phosphate | cytosol | 2.3.1.51 | HAJMIJPP_01791 or HAJMIJPP_03332 | -
CDP-diacylglycerol synthetase (n-C14:1) | CTP + H+ + 1,2-ditetradec-7-enoyl-sn-glycerol 3-phosphate -> CDP-1,2-ditetradec-7-enoylglycerol + Diphosphate | cytosol | 2.7.7.41 | HAJMIJPP_02844 | -
CDP-Diacylglycerol pyrophostatase (n-C14:1) | CDP-1,2-ditetradec-7-enoylglycerol + H2O -> CMP + 2 H+ + 1,2-ditetradec-7-enoyl-sn-glycerol 3-phosphate | cytosol | 3.6.1.26 | HAJMIJPP_04440 | -
Phosphatidate phosphatase (n-C14:1) | H2O + 1,2-ditetradec-7-enoyl-sn-glycerol 3-phosphate -> 1,2-Diacyl-sn-glycerol (ditetradec-7-enoyl, n-C14:1) + Phosphate | cytosol | - | HAJMIJPP_03550 | -
Diacylglycerol kinase (n-C14:1) | 1,2-Diacyl-sn-glycerol (ditetradec-7-enoyl, n-C14:1) + ATP -> ADP + H+ + 1,2-ditetradec-7-enoyl-sn-glycerol 3-phosphate | cytosol | - | HAJMIJPP_04195 | -
Phosphatidylglycerol synthase (n-C14:1) | CDP-1,2-ditetradec-7-enoylglycerol + Glycerol 3-phosphate -> CMP + H+ + Phosphatidylglycerophosphate (ditetradec-7-enoyl, n-C14:1) | cytosol | - | HAJMIJPP_00526 | -
Phosphatidylglycerol phosphate phosphatase (n-C14:1) | H2O + Phosphatidylglycerophosphate (ditetradec-7-enoyl, n-C14:1) -> Phosphatidylglycerol (ditetradec-7-enoyl, n-C14:1) + Phosphate | cytosol | - | HAJMIJPP_03550 | -
Phosphatidylserine syntase (n-C14:1) | CDP-1,2-ditetradec-7-enoylglycerol + L-Serine -> CMP + H+ + Phosphatidylserine (ditetradec-7-enoyl, n-C14:1) | cytosol | - | HAJMIJPP_03661 | -
Phosphatidylserine decarboxylase (n-C14:1) | H+ + Phosphatidylserine (ditetradec-7-enoyl, n-C14:1) -> CO2 + Phosphatidylethanolamine (ditetradec-7-enoyl, n-C14:1) | cytosol | - | HAJMIJPP_04721 | -
Acylphosphatase (C14:1) | H2O + Tetradecanoyl-phosphate (n-C14:1) -> 2 H+ + Phosphate + Tetradecenoate (n-C14:1) | cytosol | - | HAJMIJPP_00873 | -
2-acyl-glycerophospho-ethanolamine acyltransferase (n-C14:1) | 2-Acyl-sn-glycero-3-phosphoethanolamine (n-C14:1) + ATP + Tetradecenoate (n-C14:1) -> AMP + Phosphatidylethanolamine (ditetradec-7-enoyl, n-C14:1) + Diphosphate | cytosol | - | HAJMIJPP_01955 | -
2-acyl-glycerophospho-glycerol acyltransferase (n-C14:1) | 2-Acyl-sn-glycero-3-phosphoglycerol (n-C14:1) + ATP + Tetradecenoate (n-C14:1) -> AMP + Phosphatidylglycerol (ditetradec-7-enoyl, n-C14:1) + Diphosphate | cytosol | - | HAJMIJPP_01955 | -
Acyl-(acyl carrier protein):phosphate acyltransferase (C16:1) | H+ + Cis-hexadec-9-enoyl-[acyl-carrier protein] (n-C16:1) + Phosphate -> Acyl carrier protein + Hexadecanoyl-phosphate (n-C16:1) | cytosol | - | HAJMIJPP_03330 or (HAJMIJPP_03885 and HAJMIJPP_03889) | -
Acyl-phosphate:glycerol-3-phosphate acyltransferase (C16:1) | Glycerol 3-phosphate + Hexadecanoyl-phosphate (n-C16:1) -> 1-hexadec-9-enoyl-sn-glycerol 3-phosphate + H+ + Phosphate | cytosol | - | HAJMIJPP_01754 | -
1-hexadec-7-enoyl-sn-glycerol 3-phosphate O-acyltransferase (n-C16:1) | 1-hexadec-9-enoyl-sn-glycerol 3-phosphate + Cis-hexadec-9-enoyl-[acyl-carrier protein] (n-C16:1) -> Acyl carrier protein + 1,2-dihexadec-9-enoyl-sn-glycerol 3-phosphate | cytosol | 2.3.1.51 | HAJMIJPP_01791 or HAJMIJPP_03332 | -
CDP-diacylglycerol synthetase (n-C16:1) | CTP + H+ + 1,2-dihexadec-9-enoyl-sn-glycerol 3-phosphate -> CDP-1,2-dihexadec-9-enoylglycerol + Diphosphate | cytosol | 2.7.7.41 | HAJMIJPP_02844 | -
CDP-Diacylglycerol pyrophostatase (n-C16:1) | CDP-1,2-dihexadec-9-enoylglycerol + H2O -> CMP + 2 H+ + 1,2-dihexadec-9-enoyl-sn-glycerol 3-phosphate | cytosol | 3.6.1.26 | HAJMIJPP_04440 | -
Phosphatidate phosphatase (n-C16:1) | H2O + 1,2-dihexadec-9-enoyl-sn-glycerol 3-phosphate -> 1,2-Diacyl-sn-glycerol (dihexadec-9-enoyl, n-C16:1) + Phosphate | cytosol | - | HAJMIJPP_03550 | -
Diacylglycerol kinase (n-C16:1) | 1,2-Diacyl-sn-glycerol (dihexadec-9-enoyl, n-C16:1) + ATP -> ADP + H+ + 1,2-dihexadec-9-enoyl-sn-glycerol 3-phosphate | cytosol | - | HAJMIJPP_04195 | -
Phosphatidylglycerol synthase (n-C16:1) | CDP-1,2-dihexadec-9-enoylglycerol + Glycerol 3-phosphate -> CMP + H+ + Phosphatidylglycerophosphate (dihexadec-9-enoyl, n-C16:1) | cytosol | 2.7.8.5 | HAJMIJPP_00526 | -
Phosphatidylglycerol phosphate phosphatase (n-C16:1) | H2O + Phosphatidylglycerophosphate (dihexadec-9-enoyl, n-C16:1) -> Phosphatidylglycerol (dihexadec-9-enoyl, n-C16:1) + Phosphate | cytosol | 3.1.3.27 | HAJMIJPP_03550 | -
Phosphatidylserine syntase (n-C16:1) | CDP-1,2-dihexadec-9-enoylglycerol + L-Serine -> CMP + H+ + Phosphatidylserine (dihexadec-9-enoyl, n-C16:1) | cytosol | 2.7.8.8 | HAJMIJPP_03661 | -
Phosphatidylserine decarboxylase (n-C16:1) | H+ + Phosphatidylserine (dihexadec-9-enoyl, n-C16:1) -> CO2 + Phosphatidylethanolamine (dihexadec-9enoyl, n-C16:1) | cytosol | 4.1.1.65 | HAJMIJPP_04721 | -
Acylphosphatase (C16:1) | H2O + Hexadecanoyl-phosphate (n-C16:1) -> 2 H+ + Hexadecenoate (n-C16:1) + Phosphate | cytosol | - | HAJMIJPP_00873 | -
2-acyl-glycerophospho-ethanolamine acyltransferase (n-C16:1) | 2-Acyl-sn-glycero-3-phosphoethanolamine (n-C16:1) + ATP + Hexadecenoate (n-C16:1) -> AMP + Phosphatidylethanolamine (dihexadec-9enoyl, n-C16:1) + Diphosphate | cytosol | - | HAJMIJPP_01955 | -
2-acyl-glycerophospho-glycerol acyltransferase (n-C16:1) | 2-Acyl-sn-glycero-3-phosphoglycerol (n-C16:1) + ATP + Hexadecenoate (n-C16:1) -> AMP + Phosphatidylglycerol (dihexadec-9-enoyl, n-C16:1) + Diphosphate | cytosol | - | HAJMIJPP_01955 | -
Aldose reductase (acetol) | Acetol cytosol + H+ + NADH -> (R)-Propane-1,2-diol + NAD+ | cytosol | - | HAJMIJPP_04464 | -
Glycerophosphodiester phosphodiesterase (Glycerophosphocholine) | Sn-Glycero-3-phosphocholine + H2O -> Choline + Glycerol 3-phosphate + H+ | cytosol | 3.1.4.2, 3.1.4.46 | HAJMIJPP_00106 or HAJMIJPP_03365 | -
Glycerol-3-phosphate acyltransferase (C12:0) | Dodecanoyl-ACP (n-C12:0ACP) + Glycerol 3-phosphate -> 1-dodecanoyl-sn-glycerol 3-phosphate + Acyl carrier protein | cytosol | 2.3.1.15 | HAJMIJPP_04194 or (HAJMIJPP_03889 and HAJMIJPP_04194) | -
Glycerol-3-phosphate acyltransferase (C14:1) | Glycerol 3-phosphate + Cis-tetradec-7-enoyl-[acyl-carrier protein] (n-C14:1) -> 1-tetradec-7-enoyl-sn-glycerol 3-phosphate + Acyl carrier protein | cytosol | 2.3.1.15 | HAJMIJPP_04194 or (HAJMIJPP_03889 and HAJMIJPP_04194) | -
Glycerol-3-phosphate acyltransferase (C16:1) | Glycerol 3-phosphate + Cis-hexadec-9-enoyl-[acyl-carrier protein] (n-C16:1) -> 1-hexadec-9-enoyl-sn-glycerol 3-phosphate + Acyl carrier protein | cytosol | 2.3.1.15 | HAJMIJPP_04194 or (HAJMIJPP_03889 and HAJMIJPP_04194) | -
Glycerol 3 phosphate dehydrogenase  menaquinone 7 | Glycerol 3-phosphate + Menaquinone 7 -> Dihydroxyacetone phosphate + Menaquinol 7 | cytosol | - | - | -
Phosphatidylglycerol synthase (n-C14:0) | CDP-1,2-ditetradecanoylglycerol + Glycerol 3-phosphate -> CMP + H+ + Phosphatidylglycerophosphate (ditetradecanoyl, n-C14:0) | cytosol | - | HAJMIJPP_00526 | -
Phosphatidylglycerol phosphate phosphatase (n-C14:0) | H2O + Phosphatidylglycerophosphate (ditetradecanoyl, n-C14:0) -> Phosphatidylglycerol (ditetradecanoyl, n-C14:0) + Phosphate | cytosol | - | HAJMIJPP_03550 | -
Phosphatidylglycerol synthase (n-C16:0) | CDP-1,2-dihexadecanoylglycerol + Glycerol 3-phosphate -> CMP + H+ + Phosphatidylglycerophosphate (dihexadecanoyl, n-C16:0) | cytosol | 2.7.8.5 | HAJMIJPP_00526 | -
Phosphatidylglycerol phosphate phosphatase (n-C16:0) | H2O + Phosphatidylglycerophosphate (dihexadecanoyl, n-C16:0) -> Phosphatidylglycerol (dihexadecanoyl, n-C16:0) + Phosphate | cytosol | 3.1.3.27 | HAJMIJPP_03550 | -
Phosphatidylglycerol synthase (n-C18:0) | CDP-1,2-dioctadecanoylglycerol + Glycerol 3-phosphate -> CMP + H+ + Phosphatidylglycerophosphate (dioctadecanoyl, n-C18:0) | cytosol | 2.7.8.5 | HAJMIJPP_00526 | -
Phosphatidylglycerol phosphate phosphatase (n-C18:0) | H2O + Phosphatidylglycerophosphate (dioctadecanoyl, n-C18:0) -> Phosphatidylglycerol (dioctadecanoyl, n-C18:0) + Phosphate | cytosol | 3.1.3.27 | HAJMIJPP_03550 | -
Phosphatidylglycerol synthase (n-C18:1) | CDP-1,2-dioctadec-11-enoylglycerol + Glycerol 3-phosphate -> CMP + H+ + Phosphatidylglycerophosphate (dioctadec-11-enoyl, n-C18:1) | cytosol | 2.7.8.5 | HAJMIJPP_00526 | -
Phosphatidylglycerol phosphate phosphatase (n-C18:1) | H2O + Phosphatidylglycerophosphate (dioctadec-11-enoyl, n-C18:1) -> Phosphatidylglycerol (dioctadec-11-enoyl, n-C18:1) + Phosphate | cytosol | 3.1.3.27 | HAJMIJPP_03550 | -
Glycerophosphodiester phosphodiesterase (Glycerophosphocholine) | Sn-Glycero-3-phosphocholine + H2O -> Choline + Glycerol 3-phosphate + H+ | periplasm | 3.1.4.2, 3.1.4.46 | HAJMIJPP_00106 | -
Glycerophosphodiester phosphodiesterase (Glycerophosphoserine) | Glycerophosphoserine + H2O -> Glycerol 3-phosphate + H+ + L-Serine | cytosol | 3.1.4.46 | HAJMIJPP_00106 or HAJMIJPP_03365 | -
Glycerophosphodiester phosphodiesterase (Glycerophosphoserine) | Glycerophosphoserine + H2O -> Glycerol 3-phosphate + H+ + L-Serine | periplasm | 3.1.4.46 | HAJMIJPP_00106 | -
Glycerophosphodiester phosphodiesterase (Glycerophosphoinositol) | Sn-Glycero-3-phospho-1-inositol + H2O -> Glycerol 3-phosphate + H+ + Myo-Inositol | cytosol | 3.1.4.44 | HAJMIJPP_00106 or HAJMIJPP_03365 | -
Glycerophosphodiester phosphodiesterase (Glycerophosphoinositol) | Sn-Glycero-3-phospho-1-inositol + H2O -> Glycerol 3-phosphate + H+ + Myo-Inositol | periplasm | 3.1.4.44 | HAJMIJPP_00106 | -
Lysophospholipase L2 (2-acylglycerophosphotidate, n-C12:0) | 2-dodecanoyl-sn-glycerol 3-phosphate + H2O -> Dodecanoate (n-C12:0) + Glycerol 3-phosphate + 2 H+ | cytosol | 3.1.1.5 | HAJMIJPP_04629 | -
Lysophospholipase L2 (2-acylglycerophosphotidate, n-C14:1) | 2-tetradec-7-enoyl-sn-glycerol 3-phosphate + H2O -> Glycerol 3-phosphate + 2 H+ + Tetradecenoate (n-C14:1) | cytosol | 3.1.1.5 | HAJMIJPP_04629 | -
Lysophospholipase L2 (2-acylglycerophosphotidate, n-C16:1) | 2-hexadec-9-enoyl-sn-glycerol 3-phosphate + H2O -> Glycerol 3-phosphate + 2 H+ + Hexadecenoate (n-C16:1) | cytosol | - | HAJMIJPP_04629 | -
Lysophospholipase L2 (2-acylglycerophosphoethanolamine, n-C12:0) | 2-Acyl-sn-glycero-3-phosphoethanolamine (n-C12:0) + H2O -> Dodecanoate (n-C12:0) + Sn-Glycero-3-phosphoethanolamine + H+ | cytosol | - | HAJMIJPP_04629 | -
Glycerophosphodiester phosphodiesterase (Glycerophosphoethanolamine) | Sn-Glycero-3-phosphoethanolamine + H2O -> Ethanolamine + Glycerol 3-phosphate + H+ | cytosol | 3.1.4.2, 3.1.4.46 | HAJMIJPP_00106 or HAJMIJPP_03365 | -
Lysophospholipase L2 (2-acylglycerophosphoethanolamine, n-C14:1) | 2-Acyl-sn-glycero-3-phosphoethanolamine (n-C14:1) + H2O -> Sn-Glycero-3-phosphoethanolamine + H+ + Tetradecenoate (n-C14:1) | cytosol | - | HAJMIJPP_04629 | -
Lysophospholipase L2 (2-acylglycerophosphoethanolamine, n-C16:1) | 2-Acyl-sn-glycero-3-phosphoethanolamine (n-C16:1) + H2O -> Sn-Glycero-3-phosphoethanolamine + H+ + Hexadecenoate (n-C16:1) | cytosol | - | HAJMIJPP_04629 | -
Lysophospholipase L2 (2-acylglycerophosphoglycerol, n-C12:0) | 2-Acyl-sn-glycero-3-phosphoglycerol (n-C12:0) + H2O -> Dodecanoate (n-C12:0) + Glycerophosphoglycerol + H+ | cytosol | - | HAJMIJPP_04629 | -
Glycerophosphodiester phosphodiesterase (Glycerophosphoglycerol) | Glycerophosphoglycerol + H2O -> Glycerol 3-phosphate + Glycerol + H+ | cytosol | 3.1.4.46 | HAJMIJPP_00106 or HAJMIJPP_03365 | -
Lysophospholipase L2 (2-acylglycerophosphoglycerol, n-C14:1) | 2-Acyl-sn-glycero-3-phosphoglycerol (n-C14:1) + H2O -> Glycerophosphoglycerol + H+ + Tetradecenoate (n-C14:1) | cytosol | - | HAJMIJPP_04629 | -
Lysophospholipase L2 (2-acylglycerophosphoglycerol, n-C16:1) | 2-Acyl-sn-glycero-3-phosphoglycerol (n-C16:1) + H2O -> Glycerophosphoglycerol + H+ + Hexadecenoate (n-C16:1) | cytosol | - | HAJMIJPP_04629 | -
Phosphatidylglycerol phosphate phosphatase (periplasm, n-C14:0) | H2O + Phosphatidylglycerophosphate (didodecanoyl, n-C12:0) -> Phosphatidylglycerol (didodecanoyl, n-C12:0) + Phosphate | periplasm | 3.1.3.27 | HAJMIJPP_03550 | -
Cardiolipin synthase (periplasmic, n-C12:0) | 2 Phosphatidylglycerol (didodecanoyl, n-C12:0) <-> Cardiolipin (tetradodecanoyl, n-C12:0) + Glycerol | periplasm | - | HAJMIJPP_01080 or HAJMIJPP_03475 | -
Cardiolipin hydrolase (periplasm, n-C12:0) | Cardiolipin (tetradodecanoyl, n-C12:0) + H2O -> H+ + 1,2-didodecanoyl-sn-glycerol 3-phosphate + Phosphatidylglycerol (didodecanoyl, n-C12:0) | periplasm | - | - | -
Phospholipase A1 (phosphatidate, n-C12:0) (periplasm) | H2O + 1,2-didodecanoyl-sn-glycerol 3-phosphate -> 2-dodecanoyl-sn-glycerol 3-phosphate + Dodecanoate (n-C12:0) | periplasm | 3.1.1.32 | HAJMIJPP_04625 | -
Phospholipase A2 (phosphatidate, n-C12:0) (periplasm) | H2O + 1,2-didodecanoyl-sn-glycerol 3-phosphate -> 1-dodecanoyl-sn-glycerol 3-phosphate + Dodecanoate (n-C12:0) + H+ | periplasm | 3.1.1.4 | HAJMIJPP_04625 | -
Lysophospholipase L1 (2-acylglycerophosphotidate, n-C12:0) (periplasm) | 1-dodecanoyl-sn-glycerol 3-phosphate + H2O -> Dodecanoate (n-C12:0) + Glycerol 3-phosphate + H+ | periplasm | 3.1.1.5 | HAJMIJPP_02061 | -
Phospholipase A1 (phosphatidylglycerol, n-C12:0) (periplasm) | H2O + Phosphatidylglycerol (didodecanoyl, n-C12:0) -> 2-Acyl-sn-glycero-3-phosphoglycerol (n-C12:0) + Dodecanoate (n-C12:0) + H+ | periplasm | - | HAJMIJPP_04625 | -
Phospholipase A2 (phosphatidylglycerol, n-C12:0) (periplasm) | H2O + Phosphatidylglycerol (didodecanoyl, n-C12:0) -> 1-Acyl-sn-glycero-3-phosphoglycerol (n-C12:0) + Dodecanoate (n-C12:0) + H+ | periplasm | - | HAJMIJPP_04625 | -
Lysophospholipase L1 (2-acylglycerophosphoglycerol, n-C12:0) (periplasm) | 1-Acyl-sn-glycero-3-phosphoglycerol (n-C12:0) + H2O -> Dodecanoate (n-C12:0) + Glycerophosphoglycerol + H+ | periplasm | - | HAJMIJPP_02061 | -
Glycerophosphodiester phosphodiesterase (Glycerophosphoglycerol) | Glycerophosphoglycerol + H2O -> Glycerol 3-phosphate + Glycerol + H+ | periplasm | 3.1.4.46 | HAJMIJPP_00106 | -
Cardiolipin synthase (periplasmic, n-C14:0) | 2 Phosphatidylglycerol (ditetradecanoyl, n-C14:0) <-> Cardiolipin (tetratetradecanoyl, n-C14:0) + Glycerol | periplasm | - | HAJMIJPP_01080 or HAJMIJPP_03475 | -
Cardiolipin hydrolase (periplasm, n-C14:0) | Cardiolipin (tetratetradecanoyl, n-C14:0) + H2O -> H+ + 1,2-ditetradecanoyl-sn-glycerol 3-phosphate + Phosphatidylglycerol (ditetradecanoyl, n-C14:0) | periplasm | - | - | -
Phosphatidate phosphatase (periplasmic, n-C14:0) | H2O + 1,2-ditetradecanoyl-sn-glycerol 3-phosphate -> 1,2-Diacyl-sn-glycerol (ditetradecanoyl, n-C14:0) + Phosphate | periplasm | - | HAJMIJPP_03550 | -
Phospholipase A1 (phosphatidylglycerol, n-C14:0) (periplasm) | H2O + Phosphatidylglycerol (ditetradecanoyl, n-C14:0) -> 2-Acyl-sn-glycero-3-phosphoglycerol (n-C14:0) + H+ + Tetradecanoate (n-C14:0) | periplasm | - | HAJMIJPP_04625 | -
Cardiolipin synthase (periplasmic, n-C14:1) | 2 Phosphatidylglycerol (ditetradec-7-enoyl, n-C14:1) <-> Cardiolipin (tetratetradec-7-enoyl, n-C14:1) + Glycerol | periplasm | - | HAJMIJPP_01080 or HAJMIJPP_03475 | -
Cardiolipin hydrolase (periplasm, n-C14:1) | Cardiolipin (tetratetradec-7-enoyl, n-C14:1) + H2O -> H+ + 1,2-ditetradec-7-enoyl-sn-glycerol 3-phosphate + Phosphatidylglycerol (ditetradec-7-enoyl, n-C14:1) | periplasm | - | - | -
Phospholipase A1 (phosphatidate, n-C14:1) (periplasm) | H2O + 1,2-ditetradec-7-enoyl-sn-glycerol 3-phosphate -> 2-tetradec-7-enoyl-sn-glycerol 3-phosphate + Tetradecenoate (n-C14:1) | periplasm | 3.1.1.32 | HAJMIJPP_04625 | -
Phospholipase A2 (phosphatidate, n-C14:1) (periplasm) | H2O + 1,2-ditetradec-7-enoyl-sn-glycerol 3-phosphate -> 1-tetradec-7-enoyl-sn-glycerol 3-phosphate + H+ + Tetradecenoate (n-C14:1) | periplasm | 3.1.1.4 | HAJMIJPP_04625 | -
Lysophospholipase L1 (2-acylglycerophosphotidate, n-C14:1) (periplasm) | 1-tetradec-7-enoyl-sn-glycerol 3-phosphate + H2O -> Glycerol 3-phosphate + H+ + Tetradecenoate (n-C14:1) | periplasm | 3.1.1.5 | HAJMIJPP_02061 | -
Phospholipase A1 (phosphatidylglycerol, n-C14:1) (periplasm) | H2O + Phosphatidylglycerol (ditetradec-7-enoyl, n-C14:1) -> 2-Acyl-sn-glycero-3-phosphoglycerol (n-C14:1) + H+ + Tetradecenoate (n-C14:1) | periplasm | - | HAJMIJPP_04625 | -
Phospholipase A2 (phosphatidylglycerol, n-C14:1) (periplasm) | H2O + Phosphatidylglycerol (ditetradec-7-enoyl, n-C14:1) -> 1-Acyl-sn-glycero-3-phosphoglycerol (n-C14:1) + H+ + Tetradecenoate (n-C14:1) | periplasm | - | HAJMIJPP_04625 | -
Lysophospholipase L1 (2-acylglycerophosphoglycerol, n-C14:1) (periplasm) | 1-Acyl-sn-glycero-3-phosphoglycerol (n-C14:1) + H2O -> Glycerophosphoglycerol + H+ + Tetradecenoate (n-C14:1) | periplasm | - | HAJMIJPP_02061 | -
Cardiolipin synthase (periplasmic, n-C16:0) | 2 Phosphatidylglycerol (dihexadecanoyl, n-C16:0) <-> Cardiolipin (tetrahexadecanoyl, n-C16:0) + Glycerol | periplasm | - | HAJMIJPP_01080 or HAJMIJPP_03475 | -
Cardiolipin hydrolase (periplasm, n-C16:0) | Cardiolipin (tetrahexadecanoyl, n-C16:0) + H2O -> H+ + 1,2-dihexadecanoyl-sn-glycerol 3-phosphate + Phosphatidylglycerol (dihexadecanoyl, n-C16:0) | periplasm | - | - | -
Phosphatidate phosphatase (periplasmic, n-C16:0) | H2O + 1,2-dihexadecanoyl-sn-glycerol 3-phosphate -> 1,2-Diacyl-sn-glycerol (dihexadecanoyl, n-C16:0) + Phosphate | periplasm | 3.1.3.4 | HAJMIJPP_03550 | -
Phospholipase A1 (phosphatidylglycerol, n-C16:0) (periplasm) | H2O + Phosphatidylglycerol (dihexadecanoyl, n-C16:0) -> 2-Acyl-sn-glycero-3-phosphoglycerol (n-C16:0) + H+ + Hexadecanoate (n-C16:0) | periplasm | - | HAJMIJPP_04625 | -
Cardiolipin synthase (periplasmic, n-C16:1) | 2 Phosphatidylglycerol (dihexadec-9-enoyl, n-C16:1) <-> Cardiolipin (tetrahexadec-9-enoyl, n-C16:1) + Glycerol | periplasm | - | HAJMIJPP_01080 or HAJMIJPP_03475 | -
Cardiolipin hydrolase (periplasm, n-C16:1) | Cardiolipin (tetrahexadec-9-enoyl, n-C16:1) + H2O -> H+ + 1,2-dihexadec-9-enoyl-sn-glycerol 3-phosphate + Phosphatidylglycerol (dihexadec-9-enoyl, n-C16:1) | periplasm | - | - | -
Phospholipase A1 (phosphatidate, n-C16:1) (periplasm) | H2O + 1,2-dihexadec-9-enoyl-sn-glycerol 3-phosphate -> 2-hexadec-9-enoyl-sn-glycerol 3-phosphate + Hexadecenoate (n-C16:1) | periplasm | - | HAJMIJPP_04625 | -
Phospholipase A2 (phosphatidate, n-C16:1) (periplasm) | H2O + 1,2-dihexadec-9-enoyl-sn-glycerol 3-phosphate -> 1-hexadec-9-enoyl-sn-glycerol 3-phosphate + H+ + Hexadecenoate (n-C16:1) | periplasm | - | HAJMIJPP_04625 | -
Lysophospholipase L1 (2-acylglycerophosphotidate, n-C16:1) (periplasm) | 1-hexadec-9-enoyl-sn-glycerol 3-phosphate + H2O -> Glycerol 3-phosphate + H+ + Hexadecenoate (n-C16:1) | periplasm | - | HAJMIJPP_02061 | -
Phospholipase A1 (phosphatidylglycerol, n-C16:1) (periplasm) | H2O + Phosphatidylglycerol (dihexadec-9-enoyl, n-C16:1) -> 2-Acyl-sn-glycero-3-phosphoglycerol (n-C16:1) + H+ + Hexadecenoate (n-C16:1) | periplasm | - | HAJMIJPP_04625 | -
Phospholipase A2 (phosphatidylglycerol, n-C16:1) (periplasm) | H2O + Phosphatidylglycerol (dihexadec-9-enoyl, n-C16:1) -> 1-Acyl-sn-glycero-3-phosphoglycerol (n-C16:1) + H+ + Hexadecenoate (n-C16:1) | periplasm | - | HAJMIJPP_04625 | -
Lysophospholipase L1 (2-acylglycerophosphoglycerol, n-C16:1) (periplasm) | 1-Acyl-sn-glycero-3-phosphoglycerol (n-C16:1) + H2O -> Glycerophosphoglycerol + H+ + Hexadecenoate (n-C16:1) | periplasm | - | HAJMIJPP_02061 | -
Cardiolipin synthase (periplasmic, n-C18:0) | 2 Phosphatidylglycerol (dioctadecanoyl, n-C18:0) <-> Cardiolipin (tetraoctadecanoyl, n-C18:0) + Glycerol | periplasm | - | HAJMIJPP_01080 or HAJMIJPP_03475 | -
Cardiolipin hydrolase (periplasm, n-C18:0) | Cardiolipin (tetraoctadecanoyl, n-C18:0) + H2O -> H+ + 1,2-dioctadecanoyl-sn-glycerol 3-phosphate + Phosphatidylglycerol (dioctadecanoyl, n-C18:0) | periplasm | - | - | -
Phosphatidate phosphatase (periplasmic, n-C18:0) | H2O + 1,2-dioctadecanoyl-sn-glycerol 3-phosphate -> 1,2-Diacyl-sn-glycerol (dioctadecanoyl, n-C18:0) + Phosphate | periplasm | - | HAJMIJPP_03550 | -
Phospholipase A1 (phosphatidylglycerol, n-C18:0) (periplasm) | H2O + Phosphatidylglycerol (dioctadecanoyl, n-C18:0) -> 2-Acyl-sn-glycero-3-phosphoglycerol (n-C18:0) + H+ + Octadecanoate (n-C18:0) | periplasm | - | HAJMIJPP_04625 | -
Cardiolipin synthase (periplasmic, n-C18:1) | 2 Phosphatidylglycerol (dioctadec-11-enoyl, n-C18:1) <-> Cardiolipin (tetraoctadec-11-enoyl, n-C18:1) + Glycerol | periplasm | - | HAJMIJPP_01080 or HAJMIJPP_03475 | -
Cardiolipin hydrolase (periplasm, n-C18:1) | Cardiolipin (tetraoctadec-11-enoyl, n-C18:1) + H2O -> H+ + 1,2-dioctadec-11-enoyl-sn-glycerol 3-phosphate + Phosphatidylglycerol (dioctadec-11-enoyl, n-C18:1) | periplasm | - | - | -
Phosphatidate phosphatase (periplasmic, n-C18:1) | H2O + 1,2-dioctadec-11-enoyl-sn-glycerol 3-phosphate -> 1,2-Diacyl-sn-glycerol (dioctadec-11-enoyl, n-C18:1) + Phosphate | periplasm | - | HAJMIJPP_03550 | -
Phospholipase A1 (phosphatidylglycerol, n-C18:1) (periplasm) | H2O + Phosphatidylglycerol (dioctadec-11-enoyl, n-C18:1) -> 2-Acyl-sn-glycero-3-phosphoglycerol (n-C18:1) + H+ + Octadecenoate (n-C18:1) | periplasm | - | HAJMIJPP_04625 | -
Phosphatidylglycerol phosphate phosphatase (periplasm, n-C14:0) | H2O + Phosphatidylglycerophosphate (ditetradecanoyl, n-C14:0) -> Phosphatidylglycerol (ditetradecanoyl, n-C14:0) + Phosphate | periplasm | - | HAJMIJPP_03550 | -
Phosphatidylglycerol phosphate phosphatase (periplasm, n-C14:1) | H2O + Phosphatidylglycerophosphate (ditetradec-7-enoyl, n-C14:1) -> Phosphatidylglycerol (ditetradec-7-enoyl, n-C14:1) + Phosphate | periplasm | - | HAJMIJPP_03550 | -
Phosphatidylglycerol phosphate phosphatase (periplasm, n-C16:0) | H2O + Phosphatidylglycerophosphate (dihexadecanoyl, n-C16:0) -> Phosphatidylglycerol (dihexadecanoyl, n-C16:0) + Phosphate | periplasm | 3.1.3.27 | HAJMIJPP_03550 | -
Phosphatidylglycerol phosphate phosphatase (periplasm, n-C16:1) | H2O + Phosphatidylglycerophosphate (dihexadec-9-enoyl, n-C16:1) -> Phosphatidylglycerol (dihexadec-9-enoyl, n-C16:1) + Phosphate | periplasm | 3.1.3.27 | HAJMIJPP_03550 | -
Phosphatidylglycerol phosphate phosphatase (periplasm, n-C18:0) | H2O + Phosphatidylglycerophosphate (dioctadecanoyl, n-C18:0) -> Phosphatidylglycerol (dioctadecanoyl, n-C18:0) + Phosphate | periplasm | 3.1.3.27 | HAJMIJPP_03550 | -
Phosphatidylglycerol phosphate phosphatase (periplasm, n-C18:1) | H2O + Phosphatidylglycerophosphate (dioctadec-11-enoyl, n-C18:1) -> Phosphatidylglycerol (dioctadec-11-enoyl, n-C18:1) + Phosphate | periplasm | 3.1.3.27 | HAJMIJPP_03550 | -
Phospholipase A1 (phosphatidylethanolamine, n-C12:0) (periplasm) | H2O + Phosphatidylethanolamine (didodecanoyl, n-C12:0) -> 2-Acyl-sn-glycero-3-phosphoethanolamine (n-C12:0) + Dodecanoate (n-C12:0) + H+ | periplasm | - | HAJMIJPP_04625 | -
Phospholipase A1 (phosphatidylethanolamine, n-C14:0) (periplasm) | H2O + Phosphatidylethanolamine (ditetradecanoyl, n-C14:0) -> 2-Acyl-sn-glycero-3-phosphoethanolamine (n-C14:0) + H+ + Tetradecanoate (n-C14:0) | periplasm | - | HAJMIJPP_04625 | -
Phospholipase A1 (phosphatidylethanolamine, n-C14:1) (periplasm) | H2O + Phosphatidylethanolamine (ditetradec-7-enoyl, n-C14:1) -> 2-Acyl-sn-glycero-3-phosphoethanolamine (n-C14:1) + H+ + Tetradecenoate (n-C14:1) | periplasm | - | HAJMIJPP_04625 | -
Phospholipase A1 (phosphatidylethanolamine, n-C16:0) (periplasm) | H2O + Phosphatidylethanolamine (dihexadecanoyl, n-C16:0) -> 2-Acyl-sn-glycero-3-phosphoethanolamine (n-C16:0) + H+ + Hexadecanoate (n-C16:0) | periplasm | 3.1.1.32 | HAJMIJPP_04625 | -
Phospholipase A1 (phosphatidylethanolamine, n-C16:1) (periplasm) | H2O + Phosphatidylethanolamine (dihexadec-9enoyl, n-C16:1) -> 2-Acyl-sn-glycero-3-phosphoethanolamine (n-C16:1) + H+ + Hexadecenoate (n-C16:1) | periplasm | - | HAJMIJPP_04625 | -
Phospholipase A1 (phosphatidylethanolamine, n-C18:0) (periplasm) | H2O + Phosphatidylethanolamine (dioctadecanoyl, n-C18:0) -> 2-Acyl-sn-glycero-3-phosphoethanolamine (n-C18:0) + H+ + Octadecanoate (n-C18:0) | periplasm | 3.1.1.32 | HAJMIJPP_04625 | -
Phospholipase A1 (phosphatidylethanolamine, n-C18:1) (periplasm) | H2O + Phosphatidylethanolamine (dioctadec-11-enoyl, n-C18:1) -> 2-Acyl-sn-glycero-3-phosphoethanolamine (n-C18:1) + H+ + Octadecenoate (n-C18:1) | periplasm | - | HAJMIJPP_04625 | -
Phospholipase A2 (phosphatidylethanolamine, n-C12:0) (periplasm) | H2O + Phosphatidylethanolamine (didodecanoyl, n-C12:0) -> 1-Acyl-sn-glycero-3-phosphoethanolamine (n-C12:0) + Dodecanoate (n-C12:0) + H+ | periplasm | - | HAJMIJPP_04625 | -
Lysophospholipase L1 (2-acylglycerophosphoethanolamine, n-C12:0) (periplasm) | 1-Acyl-sn-glycero-3-phosphoethanolamine (n-C12:0) + H2O -> Dodecanoate (n-C12:0) + Sn-Glycero-3-phosphoethanolamine + H+ | periplasm | - | HAJMIJPP_02061 | -
Glycerophosphodiester phosphodiesterase (Glycerophosphoethanolamine) | Sn-Glycero-3-phosphoethanolamine + H2O -> Ethanolamine + Glycerol 3-phosphate + H+ | periplasm | 3.1.4.2, 3.1.4.46 | HAJMIJPP_00106 | -
Phospholipase A2 (phosphatidylethanolamine, n-C14:1) (periplasm) | H2O + Phosphatidylethanolamine (ditetradec-7-enoyl, n-C14:1) -> 1-Acyl-sn-glycero-3-phosphoethanolamine (n-C14:1) + H+ + Tetradecenoate (n-C14:1) | periplasm | - | HAJMIJPP_04625 | -
Lysophospholipase L1 (2-acylglycerophosphoethanolamine, n-C14:1) (periplasm) | 1-Acyl-sn-glycero-3-phosphoethanolamine (n-C14:1) + H2O -> Sn-Glycero-3-phosphoethanolamine + H+ + Tetradecenoate (n-C14:1) | periplasm | - | HAJMIJPP_02061 | -
Phospholipase A2 (phosphatidylethanolamine, n-C16:1) (periplasm) | H2O + Phosphatidylethanolamine (dihexadec-9enoyl, n-C16:1) -> 1-Acyl-sn-glycero-3-phosphoethanolamine (n-C16:1) + H+ + Hexadecenoate (n-C16:1) | periplasm | - | HAJMIJPP_04625 | -
Lysophospholipase L1 (2-acylglycerophosphoethanolamine, n-C16:1) (periplasm) | 1-Acyl-sn-glycero-3-phosphoethanolamine (n-C16:1) + H2O -> Sn-Glycero-3-phosphoethanolamine + H+ + Hexadecenoate (n-C16:1) | periplasm | - | HAJMIJPP_02061 | -
CDP-Diacylglycerol pyrophostatase (n-C14:0) | CDP-1,2-ditetradecanoylglycerol + H2O -> CMP + 2 H+ + 1,2-ditetradecanoyl-sn-glycerol 3-phosphate | cytosol | 3.6.1.26 | HAJMIJPP_04440 | -
CDP-diacylglycerol synthetase (n-C14:0) | CTP + H+ + 1,2-ditetradecanoyl-sn-glycerol 3-phosphate -> CDP-1,2-ditetradecanoylglycerol + Diphosphate | cytosol | 2.7.7.41 | HAJMIJPP_02844 | -
Phosphatidate phosphatase (n-C14:0) | H2O + 1,2-ditetradecanoyl-sn-glycerol 3-phosphate -> 1,2-Diacyl-sn-glycerol (ditetradecanoyl, n-C14:0) + Phosphate | cytosol | - | HAJMIJPP_03550 | -
Diacylglycerol kinase (n-C14:0) | 1,2-Diacyl-sn-glycerol (ditetradecanoyl, n-C14:0) + ATP -> ADP + H+ + 1,2-ditetradecanoyl-sn-glycerol 3-phosphate | cytosol | - | HAJMIJPP_04195 | -
CDP-Diacylglycerol pyrophostatase (n-C16:0) | CDP-1,2-dihexadecanoylglycerol + H2O -> CMP + 2 H+ + 1,2-dihexadecanoyl-sn-glycerol 3-phosphate | cytosol | 3.6.1.26 | HAJMIJPP_04440 | -
CDP-diacylglycerol synthetase (n-C16:0) | CTP + H+ + 1,2-dihexadecanoyl-sn-glycerol 3-phosphate -> CDP-1,2-dihexadecanoylglycerol + Diphosphate | cytosol | 2.7.7.41 | HAJMIJPP_02844 | -
Phosphatidate phosphatase (n-C16:0) | H2O + 1,2-dihexadecanoyl-sn-glycerol 3-phosphate -> 1,2-Diacyl-sn-glycerol (dihexadecanoyl, n-C16:0) + Phosphate | cytosol | 3.1.3.4 | HAJMIJPP_03550 | -
Diacylglycerol kinase (n-C16:0) | 1,2-Diacyl-sn-glycerol (dihexadecanoyl, n-C16:0) + ATP -> ADP + H+ + 1,2-dihexadecanoyl-sn-glycerol 3-phosphate | cytosol | 2.7.1.107 | HAJMIJPP_00216 or HAJMIJPP_04195 | -
CDP-Diacylglycerol pyrophostatase (n-C18:0) | CDP-1,2-dioctadecanoylglycerol + H2O -> CMP + 2 H+ + 1,2-dioctadecanoyl-sn-glycerol 3-phosphate | cytosol | 3.6.1.26 | HAJMIJPP_04440 | -
CDP-diacylglycerol synthetase (n-C18:0) | CTP + H+ + 1,2-dioctadecanoyl-sn-glycerol 3-phosphate -> CDP-1,2-dioctadecanoylglycerol + Diphosphate | cytosol | 2.7.7.41 | HAJMIJPP_02844 | -
Phosphatidate phosphatase (n-C18:0) | H2O + 1,2-dioctadecanoyl-sn-glycerol 3-phosphate -> 1,2-Diacyl-sn-glycerol (dioctadecanoyl, n-C18:0) + Phosphate | cytosol | - | HAJMIJPP_03550 | -
Diacylglycerol kinase (n-C18:0) | 1,2-Diacyl-sn-glycerol (dioctadecanoyl, n-C18:0) + ATP -> ADP + H+ + 1,2-dioctadecanoyl-sn-glycerol 3-phosphate | cytosol | - | HAJMIJPP_04195 | -
CDP-Diacylglycerol pyrophostatase (n-C18:1) | CDP-1,2-dioctadec-11-enoylglycerol + H2O -> CMP + 2 H+ + 1,2-dioctadec-11-enoyl-sn-glycerol 3-phosphate | cytosol | 3.6.1.26 | HAJMIJPP_04440 | -
CDP-diacylglycerol synthetase (n-C18:1) | CTP + H+ + 1,2-dioctadec-11-enoyl-sn-glycerol 3-phosphate -> CDP-1,2-dioctadec-11-enoylglycerol + Diphosphate | cytosol | 2.7.7.41 | HAJMIJPP_02844 | -
Phosphatidate phosphatase (n-C18:1) | H2O + 1,2-dioctadec-11-enoyl-sn-glycerol 3-phosphate -> 1,2-Diacyl-sn-glycerol (dioctadec-11-enoyl, n-C18:1) + Phosphate | cytosol | - | HAJMIJPP_03550 | -
Diacylglycerol kinase (n-C18:1) | 1,2-Diacyl-sn-glycerol (dioctadec-11-enoyl, n-C18:1) + ATP -> ADP + H+ + 1,2-dioctadec-11-enoyl-sn-glycerol 3-phosphate | cytosol | - | HAJMIJPP_04195 | -

Genes: HAJMIJPP_01955, HAJMIJPP_03330, HAJMIJPP_03885, HAJMIJPP_03889, HAJMIJPP_01791, HAJMIJPP_03332, HAJMIJPP_04464, HAJMIJPP_01754, HAJMIJPP_00873, HAJMIJPP_04440, HAJMIJPP_01080, HAJMIJPP_03475, HAJMIJPP_04195, HAJMIJPP_00216, HAJMIJPP_02844, HAJMIJPP_04194, HAJMIJPP_00106, HAJMIJPP_03365, HAJMIJPP_02061, HAJMIJPP_04629, HAJMIJPP_03550, HAJMIJPP_00526, HAJMIJPP_04625, HAJMIJPP_04721, HAJMIJPP_03661

Subsystem: Glycerophospholipid metabolism